Vitamin B2 metabolism in Cutibacterium acnes HL002PA1
Subsystem of AGORA2 Cutibacterium acnes HL002PA1, a genome-scale metabolic model of Cutibacterium acnes HL002PA1, version 2.01. It holds 13 reactions and 12 genes.

1. 3,4-Dihydroxy-2-butanone-4-phosphate synthase, EC 4.1.99.12
   D-ribulose 5-phosphate(2-) => 3,4-dihydroxy-2-butanone 4-phosphate + Formate + H+  (cytosol)
   Genes: 765115.3.1974_6.peg

2. riboflavin synthase, EC 2.5.1.9
   4-(1-D-Ribitylamino)-5-aminouracil + 3,4-dihydroxy-2-butanone 4-phosphate => 6,7-Dimethyl-8-(1-D-ribityl)lumazine + 2 H2O + phosphate  (cytosol)
   Genes: 765115.3.1975_8.peg

3. riboflavin synthase, EC 2.5.1.9
   2 6,7-Dimethyl-8-(1-D-ribityl)lumazine => 4-(1-D-Ribitylamino)-5-aminouracil + Riboflavin  (cytosol)
   Genes: 765115.3.1973_10.peg

4. Riboflavin Kinase, EC 2.7.1.26
   ATP + Riboflavin => ADP + FMN + H+  (cytosol)
   Genes: 765115.3.2223_17_19.peg

5. FMN Adenylyltransferase, EC 2.7.7.2
   ATP + FMN + H+ => FAD + Diphosphate  (cytosol)
   Genes: 765115.3.2223_17_19.peg

6. diaminohydroxyphosphoribosylaminopryrimidine deaminase (25drapp), EC 3.5.4.26
   2,5-Diamino-6-(ribosylamino)-4-(3H)-pyrimidinone 5-phosphate + H2O + H+ => 5-Amino-6-(5-phosphoribosylamino)uracil + Ammonium  (cytosol)
   Genes: 765115.3.1972_2_5.peg

7. 5-amino-6-(5-phosphoribosylamino)uracil reductase, EC 1.1.1.193
   5-Amino-6-(5-phosphoribosylamino)uracil + H+ + NADPH => 5-Amino-6-(5-phosphoribitylamino)uracil + NADP+  (cytosol)
   Genes: 765115.3.1972_2_5.peg

8. pyrimidine phosphatase, EC 3.1.3.-
   5-Amino-6-(5-phosphoribitylamino)uracil + H2O => 4-(1-D-Ribitylamino)-5-aminouracil + phosphate  (cytosol)

9. Ferroxidase, EC 1.16.3.1
   4 Fe2+ + 4 H+ + O2 => 4 Fe3+ + 2 H2O  (cytosol)
   Genes: HMPREF9613_RS10010

10. GTP cyclohydrolase II, EC 3.5.4.25
   GTP + 3 H2O => 2,5-Diamino-6-hydroxy-4-(5-phosphoribosylamino)-pyrimidine + Formate + 2 H+ + Diphosphate  (cytosol)
   Genes: 765115.3.1974_6.peg

11. diaminohydroxyphosphoribosylaminopyrimidine deaminase, EC 3.5.4.26
   2,5-Diamino-6-hydroxy-4-(5-phosphoribosylamino)-pyrimidine + H2O + H+ => 5-Amino-6-(5-phosphoribosylamino)uracil + Ammonium  (cytosol)
   Genes: (WP_002518206.1 or HMPREF9613_RS02005) and HMPREF9613_RS02005

12. GTP diphosphokinase, EC 2.7.6.5
   ATP + GTP => AMP + Guanosine 3-diphosphate 5-triphosphate + H+  (cytosol)
   Genes: HMPREF9613_RS03390 or WP_002524954.1

13. 5-Nucleotidase (dTMP), EC 3.1.3.35, 3.1.3.5, 3.1.3.89
   H2O + NMN => phosphate + N-Ribosylnicotinamide  (cytosol)
   Genes: HMPREF9613_RS10200 or HMPREF9613_RS10205